TCA cycle I (prokaryotic) in Streptococcus equinus
Subsystem of Generated by homology with MetaCyc database (JunGeng/Microbiota-D3), a genome-scale metabolic model of Streptococcus equinus. It holds 3 reactions and 3 genes.

reaction | equation | compartment | EC | gene rule | PMID
CITSYN-RXN: citrate synthase | acetyl-CoA + oxaloacetate + H2O => citrate + CoA + H+ | system | 2.3.3.16, 2.3.3.1 | WP_045798094.1 | -
ACONITATEDEHYDR-RXN: citrate hydro-lyase;citrate dehydratase;citrate hydro-lyase (cis-aconitate-forming);aconitase;aconitate hydratase;Cytoplasmic aconitate hydratase | citrate <=> cis-aconitate + H2O | system | - | WP_045798095.1 | -
2OXOGLUTARATEDEH-RXN: 2-ketoglutarate dehydrogenase;dihydrolipoamide dehydrogenase;2-oxoglutarate dehydrogenase | 2-oxoglutarate + CoA + NAD+ => CO2 + NADH + succinyl-CoA | system | - | WP_045798561.1 | -

Genes: WP_045798094.1, WP_045798095.1, WP_045798561.1